AGORA2 Cutibacterium acnes HL096PA2: Fatty acid synthesis
Organism: Cutibacterium acnes HL096PA2
117 reactions and 10 genes.

1. 2-methylpropionyl-ACPmalonyl-[acyl-carrier-protein] C-acyltransferase (decarboxylating), EC 2.3.1.41
   2-methylpropionyl-ACP,isobutyryl-ACP + H+ + Malonyl-[acyl-carrier protein] → 4-methyl-3-oxo-pentanoyl-ACP + acyl carrier protein + CO2  (cytosol)
   Genes: HMPREF9338_RS09545 and HMPREF9338_RS09555
   MetaNetX MNXR47568

2. 4-methyl-3-oxo-pentanoyl-ACPNADP+ oxidoreductase, EC 1.1.1.100
   4-methyl-3-oxo-pentanoyl-ACP + H+ + NADPH ⇌ 4-methyl-3-hydroxy-pentanoyl-ACP + NADP+  (cytosol)
   Genes: HMPREF9338_RS11560 or HMPREF9338_RS06775 or HMPREF9338_RS02545
   MetaNetX MNXR27684

3. 3-methylbutanoyl-ACPmalonyl-[acyl-carrier-protein] C-acyltransferase (decarboxylating), EC 2.3.1.41
   3-methylbutanoyl-ACP,isovaleryl-ACP + H+ + Malonyl-[acyl-carrier protein] → 5-methyl-3-oxo-hexanoyl-ACP + acyl carrier protein + CO2  (cytosol)
   Genes: HMPREF9338_RS09555 and HMPREF9338_RS09545
   MetaNetX MNXR47561

4. 5-methyl-3-oxo-hexanoyl-ACPNADP+ oxidoreductase, EC 1.1.1.100
   5-methyl-3-oxo-hexanoyl-ACP + H+ + NADPH ⇌ 5-methyl-3-hydroxy-hexanoyl-ACP + NADP+  (cytosol)
   Genes: HMPREF9338_RS06775 or HMPREF9338_RS11560 or HMPREF9338_RS02545
   MetaNetX MNXR27659

5. 5-methyl-3-hydroxy-hexanoyl-ACP hydro-lyase, EC 4.2.1.59
   5-methyl-3-hydroxy-hexanoyl-ACP → 5-methyl-trans-hex-2-enoyl-ACP + H2O  (cytosol)
   MetaNetX MNXR27660

6. 5-methyl-trans-hex-2-enoyl-ACPNAD+ oxidoreductase (A-specific), EC 1.3.1.9
   5-methyl-trans-hex-2-enoyl-ACP + H+ + NADH → 5-methyl-hexanoyl-ACP + NAD+  (cytosol)
   Genes: HMPREF9338_RS06770
   MetaNetX MNXR27713

7. 5-methyl-hexanoyl-ACPmalonyl-[acyl-carrier-protein] C-acyltransferase (decarboxylating), EC 2.3.1.41
   5-methyl-hexanoyl-ACP + H+ + Malonyl-[acyl-carrier protein] → 7-methyl-3-oxo-octanoyl-ACP + acyl carrier protein + CO2  (cytosol)
   Genes: HMPREF9338_RS09545 and HMPREF9338_RS09555
   MetaNetX MNXR47562

8. 7-methyl-3-oxo-octanoyl-ACPNADP+ oxidoreductase, EC 1.1.1.100
   7-methyl-3-oxo-octanoyl-ACP + H+ + NADPH ⇌ 7-methyl-3-hydroxy-octanoyl-ACP + NADP+  (cytosol)
   Genes: HMPREF9338_RS02545 or HMPREF9338_RS06775 or HMPREF9338_RS11560
   MetaNetX MNXR27663

9. 7-methyl-3-hydroxy-octanoyl-ACP hydro-lyase, EC 4.2.1.59
   7-methyl-3-hydroxy-octanoyl-ACP → 7-methyl-trans-oct-2-enoyl-ACP + H2O  (cytosol)
   MetaNetX MNXR27664

10. 7-methyl-trans-oct-2-enoyl-ACPNAD+ oxidoreductase (A-specific), EC 1.3.1.9
   7-methyl-trans-oct-2-enoyl-ACP + H+ + NADH → 7-methyl-octanoyl-ACP + NAD+  (cytosol)
   Genes: HMPREF9338_RS06770
   MetaNetX MNXR27714

11. 7-methyl-octanoyl-ACPmalonyl-[acyl-carrier-protein] C-acyltransferase (decarboxylating), EC 2.3.1.41
   7-methyl-octanoyl-ACP + H+ + Malonyl-[acyl-carrier protein] → 9-methyl-3-oxo-decanoyl-ACP + acyl carrier protein + CO2  (cytosol)
   Genes: HMPREF9338_RS09555 and HMPREF9338_RS09545
   MetaNetX MNXR47563

12. 9-methyl-3-oxo-decanoyl-ACPNADP+ oxidoreductase, EC 1.1.1.100
   9-methyl-3-oxo-decanoyl-ACP + H+ + NADPH ⇌ 9-methyl-3-hydroxy-decanoyl-ACP + NADP+  (cytosol)
   Genes: HMPREF9338_RS11560 or HMPREF9338_RS06775 or HMPREF9338_RS02545
   MetaNetX MNXR27667

13. 9-methyl-3-hydroxy-decanoyl-ACP hydro-lyase, EC 4.2.1.59
   9-methyl-3-hydroxy-decanoyl-ACP → 9-methyl-trans-dec-2-enoyl-ACP + H2O  (cytosol)
   MetaNetX MNXR27668

14. 9-methyl-trans-dec-2-enoyl-ACPNAD+ oxidoreductase (A-specific), EC 1.3.1.9
   9-methyl-trans-dec-2-enoyl-ACP + H+ + NADH → 9-methyl-decanoyl-ACP + NAD+  (cytosol)
   Genes: HMPREF9338_RS06770
   MetaNetX MNXR27715

15. 9-methyl-decanoyl-ACPmalonyl-[acyl-carrier-protein] C-acyltransferase (decarboxylating), EC 2.3.1.41
   9-methyl-decanoyl-ACP + H+ + Malonyl-[acyl-carrier protein] → 11-methyl-3-oxo-dodecanoyl-ACP + acyl carrier protein + CO2  (cytosol)
   Genes: HMPREF9338_RS09545 and HMPREF9338_RS09555
   MetaNetX MNXR47564

16. 11-methyl-3-oxo-dodecanoyl-ACPNADP+ oxidoreductase, EC 1.1.1.100
   11-methyl-3-oxo-dodecanoyl-ACP + H+ + NADPH ⇌ 11-methyl-3-hydroxy-dodecanoyl-ACP + NADP+  (cytosol)
   Genes: HMPREF9338_RS02545 or HMPREF9338_RS11560 or HMPREF9338_RS06775
   MetaNetX MNXR27671

17. 11-methyl-3-hydroxy-dodecanoyl-ACP hydro-lyase, EC 4.2.1.59
   11-methyl-3-hydroxy-dodecanoyl-ACP → 11-methyl-trans-dodec-2-enoyl-ACP + H2O  (cytosol)
   MetaNetX MNXR27672

18. 11-methyl-trans-dodec-2-enoyl-ACPNAD+ oxidoreductase (A-specific), EC 1.3.1.9
   11-methyl-trans-dodec-2-enoyl-ACP + H+ + NADH → 11-methyl-dodecanoyl-ACP + NAD+  (cytosol)
   Genes: HMPREF9338_RS06770
   MetaNetX MNXR27716

19. 11-methyl-dodecanoyl-ACPmalonyl-[acyl-carrier-protein] C-acyltransferase (decarboxylating), EC 2.3.1.41
   11-methyl-dodecanoyl-ACP + H+ + Malonyl-[acyl-carrier protein] → 13-methyl-3-oxo-tetra-decanoyl-ACP + acyl carrier protein + CO2  (cytosol)
   Genes: HMPREF9338_RS09545 and HMPREF9338_RS09555
   MetaNetX MNXR47565

20. 13-methyl-3-oxo-tetra-decanoyl-ACPNADP+ oxidoreductase, EC 1.1.1.100
   13-methyl-3-oxo-tetra-decanoyl-ACP + H+ + NADPH ⇌ 13-methyl-3-hydroxy-tetra-decanoyl-ACP + NADP+  (cytosol)
   Genes: HMPREF9338_RS06775 or HMPREF9338_RS11560 or HMPREF9338_RS02545
   MetaNetX MNXR27675

21. 13-methyl-3-hydroxy-tetra-decanoyl-ACP hydro-lyase, EC 4.2.1.59
   13-methyl-3-hydroxy-tetra-decanoyl-ACP → 13-methyl-trans-tetra-dec-2-enoyl-ACP + H2O  (cytosol)
   MetaNetX MNXR27676

22. 13-methyl-trans-tetra-dec-2-enoyl-ACPNAD+ oxidoreductase (A-specific), EC 1.3.1.9
   13-methyl-trans-tetra-dec-2-enoyl-ACP + H+ + NADH → 13-methyl-tetra-decanoyl-ACP + NAD+  (cytosol)
   Genes: HMPREF9338_RS06770
   MetaNetX MNXR27717

23. 13-methyl-tetra-decanoyl-ACPmalonyl-[acyl-carrier-protein] C-acyltransferase (decarboxylating), EC 2.3.1.41
   13-methyl-tetra-decanoyl-ACP + H+ + Malonyl-[acyl-carrier protein] → 15-methyl-3-oxo-hexa-decanoyl-ACP + acyl carrier protein + CO2  (cytosol)
   Genes: HMPREF9338_RS09545 and HMPREF9338_RS09555
   MetaNetX MNXR47566

24. 15-methyl-3-oxo-hexa-decanoyl-ACPNADP+ oxidoreductase, EC 1.1.1.100
   15-methyl-3-oxo-hexa-decanoyl-ACP + H+ + NADPH ⇌ 15-methyl-3-hydroxy-hexa-decanoyl-ACP + NADP+  (cytosol)
   Genes: HMPREF9338_RS02545 or HMPREF9338_RS06775 or HMPREF9338_RS11560
   MetaNetX MNXR27679

25. 15-methyl-3-hydroxy-hexa-decanoyl-ACP hydro-lyase, EC 4.2.1.59
   15-methyl-3-hydroxy-hexa-decanoyl-ACP → 15-methyl-trans-hexa-dec-2-enoyl-ACP + H2O  (cytosol)
   MetaNetX MNXR27680

26. 15-methyl-trans-hexa-dec-2-enoyl-ACPNAD+ oxidoreductase (A-specific), EC 1.3.1.9
   15-methyl-trans-hexa-dec-2-enoyl-ACP + H+ + NADH → 15-methyl-hexa-decanoyl-ACP + NAD+  (cytosol)
   Genes: HMPREF9338_RS06770
   MetaNetX MNXR27718

27. 4-methyl-3-oxo-hexanoyl-ACPmalonyl-[acyl-carrier-protein] C-acyltransferase (decarboxylating), EC 2.3.1.41
   2-methylbutanoyl-ACP,2-methylbutyryl-ACP + H+ + Malonyl-[acyl-carrier protein] → 4-methyl-3-oxo-hexanoyl-ACP + acyl carrier protein + CO2  (cytosol)
   Genes: HMPREF9338_RS09555 and HMPREF9338_RS09545
   MetaNetX MNXR47554

28. 4-methyl-3-oxo-hexanoyl-ACPNADP+ oxidoreductase, EC 1.1.1.100
   4-methyl-3-oxo-hexanoyl-ACP + H+ + NADPH ⇌ 4-methyl-3-hydroxy-hexanoyl-ACP + NADP+  (cytosol)
   Genes: HMPREF9338_RS06775 or HMPREF9338_RS11560 or HMPREF9338_RS02545
   MetaNetX MNXR27634

29. 4-methyl-3-hydroxy-hexanoyl-ACP hydro-lyase, EC 4.2.1.59
   4-methyl-3-hydroxy-hexanoyl-ACP → 4-methyl-trans-hex-2-enoyl-ACP + H2O  (cytosol)
   MetaNetX MNXR27635

30. 4-methyl-trans-hex-2-enoyl-ACPNAD+ oxidoreductase (A-specific), EC 1.3.1.9
   4-methyl-trans-hex-2-enoyl-ACP + H+ + NADH → 4-methyl-hexanoyl-ACP + NAD+  (cytosol)
   Genes: HMPREF9338_RS06770
   MetaNetX MNXR27707

31. 4-methyl-hexanoyl-ACPmalonyl-[acyl-carrier-protein] C-acyltransferase (decarboxylating), EC 2.3.1.41
   4-methyl-hexanoyl-ACP + H+ + Malonyl-[acyl-carrier protein] → 6-methyl-3-oxo-octanoyl-ACP + acyl carrier protein + CO2  (cytosol)
   Genes: HMPREF9338_RS09545 and HMPREF9338_RS09555
   MetaNetX MNXR47555

32. 6-methyl-3-oxo-octanoyl-ACPNADP+ oxidoreductase, EC 1.1.1.100
   6-methyl-3-oxo-octanoyl-ACP + H+ + NADPH ⇌ 6-methyl-3-hydroxy-octanoyl-ACP + NADP+  (cytosol)
   Genes: HMPREF9338_RS02545 or HMPREF9338_RS11560 or HMPREF9338_RS06775
   MetaNetX MNXR27638

33. 6-methyl-3-hydroxy-octanoyl-ACP hydro-lyase, EC 4.2.1.59
   6-methyl-3-hydroxy-octanoyl-ACP → 6-methyl-trans-oct-2-enoyl-ACP + H2O  (cytosol)
   MetaNetX MNXR27639

34. 6-methyl-trans-oct-2-enoyl-ACPNAD+ oxidoreductase (A-specific), EC 1.3.1.9
   6-methyl-trans-oct-2-enoyl-ACP + H+ + NADH → 6-methyl-octanoyl-ACP + NAD+  (cytosol)
   Genes: HMPREF9338_RS06770
   MetaNetX MNXR27708

35. 6-methyl-octanoyl-ACPmalonyl-[acyl-carrier-protein] C-acyltransferase (decarboxylating), EC 2.3.1.41
   6-methyl-octanoyl-ACP + H+ + Malonyl-[acyl-carrier protein] → 8-methyl-3-oxo-decanoyl-ACP + acyl carrier protein + CO2  (cytosol)
   Genes: HMPREF9338_RS09545 and HMPREF9338_RS09555
   MetaNetX MNXR47556

36. 8-methyl-3-oxo-decanoyl-ACPNADP+ oxidoreductase, EC 1.1.1.100
   8-methyl-3-oxo-decanoyl-ACP + H+ + NADPH ⇌ 8-methyl-3-hydroxy-decanoyl-ACP + NADP+  (cytosol)
   Genes: HMPREF9338_RS02545 or HMPREF9338_RS06775 or HMPREF9338_RS11560
   MetaNetX MNXR27642

37. 8-methyl-3-hydroxy-decanoyl-ACP hydro-lyase, EC 4.2.1.59
   8-methyl-3-hydroxy-decanoyl-ACP → 8-methyl-trans-dec-2-enoyl-ACP + H2O  (cytosol)
   MetaNetX MNXR27643

38. 8-methyl-trans-dec-2-enoyl-ACPNAD+ oxidoreductase (A-specific), EC 1.3.1.9
   8-methyl-trans-dec-2-enoyl-ACP + H+ + NADH → 8-methyl-decanoyl-ACP + NAD+  (cytosol)
   Genes: HMPREF9338_RS06770
   MetaNetX MNXR27709

39. 8-methyl-decanoyl-ACPmalonyl-[acyl-carrier-protein] C-acyltransferase (decarboxylating), EC 2.3.1.41
   8-methyl-decanoyl-ACP + H+ + Malonyl-[acyl-carrier protein] → 10-methyl-3-oxo-dodecanoyl-ACP + acyl carrier protein + CO2  (cytosol)
   Genes: HMPREF9338_RS09555 and HMPREF9338_RS09545
   MetaNetX MNXR47557

40. 10-methyl-3-oxo-dodecanoyl-ACPNADP+ oxidoreductase, EC 1.1.1.100
   10-methyl-3-oxo-dodecanoyl-ACP + H+ + NADPH ⇌ 10-methyl-3-hydroxy-dodecanoyl-ACP + NADP+  (cytosol)
   Genes: HMPREF9338_RS02545 or HMPREF9338_RS11560 or HMPREF9338_RS06775
   MetaNetX MNXR27646

41. 10-methyl-3-hydroxy-dodecanoyl-ACP hydro-lyase, EC 4.2.1.59
   10-methyl-3-hydroxy-dodecanoyl-ACP → 10-methyl-trans-dodec-2-enoyl-ACP + H2O  (cytosol)
   MetaNetX MNXR27647

42. 10-methyl-trans-dodec-2-enoyl-ACPNAD+ oxidoreductase (A-specific), EC 1.3.1.9
   10-methyl-trans-dodec-2-enoyl-ACP + H+ + NADH → 10-methyl-dodecanoyl-ACP + NAD+  (cytosol)
   Genes: HMPREF9338_RS06770
   MetaNetX MNXR27710

43. 10-methyl-dodecanoyl-ACPmalonyl-[acyl-carrier-protein] C-acyltransferase (decarboxylating), EC 2.3.1.41
   10-methyl-dodecanoyl-ACP + H+ + Malonyl-[acyl-carrier protein] → 12-methyl-3-oxo-tetra-decanoyl-ACP + acyl carrier protein + CO2  (cytosol)
   Genes: HMPREF9338_RS09545 and HMPREF9338_RS09555
   MetaNetX MNXR47558

44. 12-methyl-3-oxo-tetra-decanoyl-ACPNADP+ oxidoreductase, EC 1.1.1.100
   12-methyl-3-oxo-tetra-decanoyl-ACP + H+ + NADPH ⇌ 12-methyl-3-hydroxy-tetra-decanoyl-ACP + NADP+  (cytosol)
   Genes: HMPREF9338_RS06775 or HMPREF9338_RS11560 or HMPREF9338_RS02545
   MetaNetX MNXR27650

45. 12-methyl-3-hydroxy-tetra-decanoyl-ACP hydro-lyase, EC 4.2.1.59
   12-methyl-3-hydroxy-tetra-decanoyl-ACP → 12-methyl-trans-tetra-dec-2-enoyl-ACP + H2O  (cytosol)
   MetaNetX MNXR27651

46. 12-methyl-trans-tetra-dec-2-enoyl-ACPNAD+ oxidoreductase (A-specific), EC 1.3.1.9
   12-methyl-trans-tetra-dec-2-enoyl-ACP + H+ + NADH → 12-methyl-tetra-decanoyl-ACP + NAD+  (cytosol)
   Genes: HMPREF9338_RS06770
   MetaNetX MNXR27711

47. 12-methyl-tetra-decanoyl-ACPmalonyl-[acyl-carrier-protein] C-acyltransferase (decarboxylating), EC 2.3.1.41
   12-methyl-tetra-decanoyl-ACP + H+ + Malonyl-[acyl-carrier protein] → 14-methyl-3-oxo-hexa-decanoyl-ACP + acyl carrier protein + CO2  (cytosol)
   Genes: HMPREF9338_RS09545 and HMPREF9338_RS09555
   MetaNetX MNXR47559

48. 14-methyl-3-oxo-hexa-decanoyl-ACPNADP+ oxidoreductase, EC 1.1.1.100
   14-methyl-3-oxo-hexa-decanoyl-ACP + H+ + NADPH ⇌ 14-methyl-3-hydroxy-hexa-decanoyl-ACP + NADP+  (cytosol)
   Genes: HMPREF9338_RS11560 or HMPREF9338_RS06775 or HMPREF9338_RS02545
   MetaNetX MNXR27654

49. 14-methyl-3-hydroxy-hexa-decanoyl-ACP hydro-lyase, EC 4.2.1.59
   14-methyl-3-hydroxy-hexa-decanoyl-ACP → 14-methyl-trans-hexa-dec-2-enoyl-ACP + H2O  (cytosol)
   MetaNetX MNXR27655

50. 14-methyl-trans-hexa-dec-2-enoyl-ACPNAD+ oxidoreductase (A-specific), EC 1.3.1.9
   14-methyl-trans-hexa-dec-2-enoyl-ACP + H+ + NADH → 14-methyl-hexa-decanoyl-ACP + NAD+  (cytosol)
   Genes: HMPREF9338_RS06770
   MetaNetX MNXR27712

51. 10-methyl-trans-undec-2-enoyl-ACPNAD+ oxidoreductase (A-specific), EC 1.3.1.9
   10-methyl-trans-undec-2-enoyl-ACP + H+ + NADH → 10-methyl-undecanoyl-ACP + NAD+  (cytosol)
   Genes: HMPREF9338_RS06770
   MetaNetX MNXR27722

52. 10-methyl-undecanoyl-ACPmalonyl-[acyl-carrier-protein] C-acyltransferase (decarboxylating), EC 2.3.1.41
   10-methyl-undecanoyl-ACP + H+ + Malonyl-[acyl-carrier protein] → 12-methyl-3-oxo-tridecanoyl-ACP + acyl carrier protein + CO2  (cytosol)
   Genes: HMPREF9338_RS09555 and HMPREF9338_RS09545
   MetaNetX MNXR47572

53. 12-methyl-3-oxo-tridecanoyl-ACPNADP+ oxidoreductase, EC 1.1.1.100
   12-methyl-3-oxo-tridecanoyl-ACP + H+ + NADPH ⇌ 12-methyl-3-hydroxy-tridecanoyl-ACP + NADP+  (cytosol)
   Genes: HMPREF9338_RS02545 or HMPREF9338_RS06775 or HMPREF9338_RS11560
   MetaNetX MNXR27700

54. 12-methyl-trans-tridec-2-enoyl-ACPNAD+ oxidoreductase (A-specific), EC 1.3.1.9
   12-methyl-trans-tridec-2-enoyl-ACP + H+ + NADH → 12-methyl-tridecanoyl-ACP + NAD+  (cytosol)
   Genes: HMPREF9338_RS06770
   MetaNetX MNXR27723

55. 12-methyl-tridecanoyl-ACPmalonyl-[acyl-carrier-protein] C-acyltransferase (decarboxylating), EC 2.3.1.41
   12-methyl-tridecanoyl-ACP + H+ + Malonyl-[acyl-carrier protein] → 14-methyl-3-oxo-pentadecanoyl-ACP + acyl carrier protein + CO2  (cytosol)
   Genes: HMPREF9338_RS09545 and HMPREF9338_RS09555
   MetaNetX MNXR47573

56. 14-methyl-3-oxo-pentadecanoyl-ACPNADP+ oxidoreductase, EC 1.1.1.100
   14-methyl-3-oxo-pentadecanoyl-ACP + H+ + NADPH ⇌ 14-methyl-3-hydroxy-pentadecanoyl-ACP + NADP+  (cytosol)
   Genes: HMPREF9338_RS06775 or HMPREF9338_RS11560 or HMPREF9338_RS02545
   MetaNetX MNXR27704

57. 14-methyl-trans-pentadec-2-enoyl-ACPNAD+ oxidoreductase (A-specific), EC 1.3.1.9
   14-methyl-trans-pentadec-2-enoyl-ACP + H+ + NADH → 14-methyl-pentadecanoyl-ACP + NAD+  (cytosol)
   Genes: HMPREF9338_RS06770
   MetaNetX MNXR27724

58. 4-methyl-trans-pent-2-enoyl-ACPNAD+ oxidoreductase (A-specific), EC 1.3.1.9
   4-methyl-trans-pent-2-enoyl-ACP + H+ + NADH → 4-methyl-pentanoyl-ACP + NAD+  (cytosol)
   Genes: HMPREF9338_RS06770
   MetaNetX MNXR27719

59. 4-methyl-pentanoyl-ACPmalonyl-[acyl-carrier-protein] C-acyltransferase (decarboxylating), EC 2.3.1.41
   4-methyl-pentanoyl-ACP + H+ + Malonyl-[acyl-carrier protein] → 6-methyl-3-oxo-heptanoyl-ACP + acyl carrier protein + CO2  (cytosol)
   Genes: HMPREF9338_RS09555 and HMPREF9338_RS09545
   MetaNetX MNXR47569

60. 6-methyl-3-oxo-heptanoyl-ACPNADP+ oxidoreductase, EC 1.1.1.100
   6-methyl-3-oxo-heptanoyl-ACP + H+ + NADPH ⇌ 6-methyl-3-hydroxy-heptanoyl-ACP + NADP+  (cytosol)
   Genes: HMPREF9338_RS06775 or HMPREF9338_RS11560 or HMPREF9338_RS02545
   MetaNetX MNXR27688

61. 6-methyl-trans-hept-2-enoyl-ACPNAD+ oxidoreductase (A-specific), EC 1.3.1.9
   6-methyl-trans-hept-2-enoyl-ACP + H+ + NADH → 6-methyl-heptanoyl-ACP + NAD+  (cytosol)
   Genes: HMPREF9338_RS06770
   MetaNetX MNXR27720

62. 6-methyl-heptanoyl-ACPmalonyl-[acyl-carrier-protein] C-acyltransferase (decarboxylating), EC 2.3.1.41
   6-methyl-heptanoyl-ACP + H+ + Malonyl-[acyl-carrier protein] → 8-methyl-3-oxo-nonanoyl-ACP + acyl carrier protein + CO2  (cytosol)
   Genes: HMPREF9338_RS09555 and HMPREF9338_RS09545
   MetaNetX MNXR47570

63. 8-methyl-3-oxo-nonanoyl-ACPNADP+ oxidoreductase, EC 1.1.1.100
   8-methyl-3-oxo-nonanoyl-ACP + H+ + NADPH ⇌ 8-methyl-3-hydroxy-nonanoyl-ACP + NADP+  (cytosol)
   Genes: HMPREF9338_RS06775 or HMPREF9338_RS11560 or HMPREF9338_RS02545
   MetaNetX MNXR27692

64. 8-methyl-trans-non-2-enoyl-ACPNAD+ oxidoreductase (A-specific), EC 1.3.1.9
   8-methyl-trans-non-2-enoyl-ACP + H+ + NADH → 8-methyl-nonanoyl-ACP + NAD+  (cytosol)
   Genes: HMPREF9338_RS06770
   MetaNetX MNXR27721

65. 8-methyl-nonanoyl-ACPmalonyl-[acyl-carrier-protein] C-acyltransferase (decarboxylating), EC 2.3.1.41
   8-methyl-nonanoyl-ACP + H+ + Malonyl-[acyl-carrier protein] → 10-methyl-3-oxo-undecanoyl-ACP + acyl carrier protein + CO2  (cytosol)
   Genes: HMPREF9338_RS09555 and HMPREF9338_RS09545
   MetaNetX MNXR47571

66. 10-methyl-3-oxo-undecanoyl-ACPNADP+ oxidoreductase, EC 1.1.1.100
   10-methyl-3-oxo-undecanoyl-ACP + H+ + NADPH ⇌ 10-methyl-3-hydroxy-undecanoyl-ACP + NADP+  (cytosol)
   Genes: HMPREF9338_RS06775 or HMPREF9338_RS11560 or HMPREF9338_RS02545
   MetaNetX MNXR27696

67. 3-hydroxyacyl-CoA dehydratase (3-hydroxybutanoyl-CoA), EC 4.2.1.17
   (S)-3-hydroxybutanoyl-CoA(4-) ⇌ crotonoyl-CoA(4-) + H2O  (cytosol)
   Genes: WP_002515985.1
   MetaNetX MNXR1863

68. 3-hydroxyacyl-CoA dehydratase (3-hydroxyisobutyryl-CoA), EC 4.2.1.17
   2-Methylprop-2-enoyl-CoA + H2O → (S)-3-Hydroxyisobutyryl-CoA  (cytosol)
   Genes: WP_002515985.1
   MetaNetX MNXR32870

69. 3-hydroxyacyl-CoA dehydratase (3-hydroxyoctanoyl-CoA), EC 4.2.1.17
   (S)-3-Hydroxyoctanoyl-CoA ⇌ H2O + trans-Oct-2-enoyl-CoA  (cytosol)
   Genes: WP_002515985.1
   MetaNetX MNXR1867

70. 3-hydroxyacyl-CoA dehydratase (3-hydroxydecanoyl-CoA), EC 4.2.1.17
   (S)-3-Hydroxydecanoyl-CoA ⇌ trans-Dec-2-enoyl-CoA + H2O  (cytosol)
   Genes: WP_002515985.1
   MetaNetX MNXR1868

71. 3-hydroxyacyl-CoA dehydratase (3-hydroxydodecanoyl-CoA), EC 4.2.1.17
   (S)-3-Hydroxydodecanoyl-CoA ⇌ trans-Dodec-2-enoyl-CoA + H2O  (cytosol)
   Genes: WP_002515985.1
   MetaNetX MNXR1869

72. 3-hydroxyacyl-CoA dehydratase (3-hydroxytetradecanoyl-CoA), EC 4.2.1.17
   (S)-3-Hydroxytetradecanoyl-CoA ⇌ H2O + trans-Tetradec-2-enoyl-CoA  (cytosol)
   Genes: WP_002515985.1
   MetaNetX MNXR1870

73. 3-hydroxyacyl-CoA dehydratase (3-hydroxyhexadecanoyl-CoA), EC 4.2.1.17
   (S)-3-Hydroxyhexadecanoyl-CoA ⇌ H2O + trans-Hexadec-2-enoyl-CoA  (cytosol)
   Genes: WP_002515985.1
   MetaNetX MNXR1871

74. 2-Methylprop-2-enoyl-CoA (2-Methylbut-2-enoyl-CoA), EC 4.2.1.17
   2-methylcrotonoyl-CoA(4-) + H2O ⇌ (2S,3S)-3-hydroxy-2-methylbutanoyl-CoA(4-)  (cytosol)
   Genes: WP_002515985.1
   MetaNetX MNXR1873

75. Fatty-Acid- Coenzyme A Ligase (Tetradecanoate), EC 6.2.1.3
   ATP + CoA + tetradecanoate (n-C14:0) → AMP + Diphosphate + Tetradecanoyl-CoA (n-C14:0CoA)  (cytosol)
   Genes: HMPREF9338_RS01250 or HMPREF9338_RS07125 or HMPREF9338_RS12005

76. C160 Fatty Acid Activation, EC 6.2.1.3
   ATP + CoA + Hexadecanoate (n-C16:0) → AMP + Palmitoyl-CoA (n-C16:0CoA) + Diphosphate  (cytosol)
   Genes: HMPREF9338_RS12005 or HMPREF9338_RS07125 or HMPREF9338_RS01250

77. Fatty-Acid- Coenzyme A Ligase (Hexadecenoate)
   ATP + CoA + Hexadecenoate (n-C16:1) ⇌ AMP + Hexadecenoyl-CoA (n-C16:1CoA) + Diphosphate  (cytosol)
   Genes: HMPREF9338_RS01250 or HMPREF9338_RS12005 or HMPREF9338_RS07125
   MetaNetX MNXR99156

78. C180 Fatty Acid Activation, EC 6.2.1.3
   ATP + CoA + octadecanoate (n-C18:0) → AMP + Diphosphate + Stearoyl-CoA (n-C18:0CoA)  (cytosol)
   Genes: HMPREF9338_RS01250 or HMPREF9338_RS07125 or HMPREF9338_RS12005

79. C181 Fatty Acid Activation, EC 6.2.1.3
   ATP + CoA + octadecenoate (n-C18:1) → AMP + Octadecenoyl-CoA (n-C18:1CoA) + Diphosphate  (cytosol)
   Genes: HMPREF9338_RS01250 or HMPREF9338_RS12005 or HMPREF9338_RS07125

80. fatty-acid--CoA ligase (ANTEISO15), EC 6.2.1.3
   ATP + CoA + Fatty acid (Anteiso-C15:0) ⇌ fa4coa,Anteiso-C15:0 CoA Anteisopentadecanoyl-CoA + AMP + Diphosphate  (cytosol)
   Genes: HMPREF9338_RS01250 or HMPREF9338_RS12005 or HMPREF9338_RS07125
   MetaNetX MNXR27602

81. fatty-acid--CoA ligase (ANTEISO17), EC 6.2.1.3
   ATP + CoA + Fatty acid (Anteiso-C17:0) ⇌ fa12coa,Anteiso-C17:0 CoA Anteisoheptadecanoyl-CoA + AMP + Diphosphate  (cytosol)
   Genes: HMPREF9338_RS01250 or HMPREF9338_RS07125 or HMPREF9338_RS12005
   MetaNetX MNXR27605

82. fatty-acid--CoA ligase (ISO14), EC 6.2.1.3
   ATP + CoA + Fatty acid (Iso-C14:0) ⇌ AMP + fa1coa,Iso-C14:0 CoA Isotetradecanoyl-CoA + Diphosphate  (cytosol)
   Genes: HMPREF9338_RS07125 or HMPREF9338_RS12005 or HMPREF9338_RS01250
   MetaNetX MNXR27601

83. fatty-acid--CoA ligase (ISO15), EC 6.2.1.3
   ATP + CoA + Fatty acid (Iso-C15:0) ⇌ AMP + fa3coa,Iso-C15:0 CoA Isopentadecanoyl-CoA + Diphosphate  (cytosol)
   Genes: HMPREF9338_RS12005 or HMPREF9338_RS07125 or HMPREF9338_RS01250
   MetaNetX MNXR27603

84. fatty-acid--CoA ligase (ISO16), EC 6.2.1.3
   ATP + CoA + Fatty acid (iso-C16:0) ⇌ AMP + fa6coa,Iso-C16:0 CoA Isohexadecanoyl-CoA + Diphosphate  (cytosol)
   Genes: HMPREF9338_RS12005 or HMPREF9338_RS07125 or HMPREF9338_RS01250
   MetaNetX MNXR27604

85. fatty-acid--CoA ligase (ISO17), EC 6.2.1.3
   ATP + CoA + Fatty acid (Iso-C17:0) ⇌ AMP + fa11coa, Iso-C17:0 CoA Isoheptadecanoyl-CoA + Diphosphate  (cytosol)
   Genes: HMPREF9338_RS01250 or HMPREF9338_RS12005 or HMPREF9338_RS07125
   MetaNetX MNXR27606

86. beta-ketoacyl-ACP synthase, EC 2.3.1.41
   Acetyl-ACP + H+ + Malonyl-[acyl-carrier protein] → acyl carrier protein + Acetoacetyl-ACP + CO2  (cytosol)
   Genes: HMPREF9338_RS09555 and HMPREF9338_RS09545
   MetaNetX MNXR83172

87. 3-oxoacyl-[acyl-carrier-protein] reductase (n-C4:0), EC 1.1.1.100
   Acetoacetyl-ACP + H+ + NADPH ⇌ (3R)-3-Hydroxyacyl-[acyl-carrier protein] + NADP+  (cytosol)
   Genes: HMPREF9338_RS11560 or HMPREF9338_RS06775 or HMPREF9338_RS02545
   MetaNetX MNXR74285

88. 3-hydroxyacyl-[acyl-carrier-protein] dehydratase (n-C4:0), EC 4.2.1.59
   (3R)-3-Hydroxyacyl-[acyl-carrier protein] → But-2-enoyl-[acyl-carrier protein] + H2O  (cytosol)
   MetaNetX MNXR71008

89. enoyl-[acyl-carrier-protein] reductase (NADH) (n-C4:0), EC 1.3.1.9
   But-2-enoyl-[acyl-carrier protein] + H+ + NADH → Butyryl-ACP (n-C4:0ACP) + NAD+  (cytosol)
   Genes: HMPREF9338_RS06770

90. 3-oxoacyl-[acyl-carrier-protein] synthase (n-C6:0), EC 2.3.1.41
   Butyryl-ACP (n-C4:0ACP) + H+ + Malonyl-[acyl-carrier protein] → 3-Oxohexanoyl-[acyl-carrier protein] + acyl carrier protein + CO2  (cytosol)
   Genes: HMPREF9338_RS09555 and HMPREF9338_RS09545
   MetaNetX MNXR81385

91. 3-oxoacyl-[acyl-carrier-protein] reductase (n-C6:0), EC 1.1.1.100
   3-Oxohexanoyl-[acyl-carrier protein] + H+ + NADPH ⇌ (R)-3-Hydroxyhexanoyl-[acyl-carrier protein] + NADP+  (cytosol)
   Genes: HMPREF9338_RS02545 or HMPREF9338_RS06775 or HMPREF9338_RS11560
   MetaNetX MNXR68190

92. 3-hydroxyacyl-[acyl-carrier-protein] dehydratase (n-C6:0), EC 4.2.1.59
   (R)-3-Hydroxyhexanoyl-[acyl-carrier protein] → H2O + trans-Hex-2-enoyl-[acyl-carrier protein]  (cytosol)
   MetaNetX MNXR68177

93. enoyl-[acyl-carrier-protein] reductase (NADH) (n-C6:0), EC 1.3.1.9
   H+ + NADH + trans-Hex-2-enoyl-[acyl-carrier protein] → Hexanoyl-ACP (n-C6:0ACP) + NAD+  (cytosol)
   Genes: HMPREF9338_RS06770
   MetaNetX MNXR68780

94. 3-oxoacyl-[acyl-carrier-protein] synthase (n-C8:0), EC 2.3.1.41
   H+ + Hexanoyl-ACP (n-C6:0ACP) + Malonyl-[acyl-carrier protein] → 3-Oxooctanoyl-[acyl-carrier protein] + acyl carrier protein + CO2  (cytosol)
   Genes: HMPREF9338_RS09555 and HMPREF9338_RS09545
   MetaNetX MNXR81386

95. 3-oxoacyl-[acyl-carrier-protein] reductase (n-C8:0), EC 1.1.1.100
   3-Oxooctanoyl-[acyl-carrier protein] + H+ + NADPH ⇌ (R)-3-Hydroxyoctanoyl-[acyl-carrier protein] + NADP+  (cytosol)
   Genes: HMPREF9338_RS02545 or HMPREF9338_RS06775 or HMPREF9338_RS11560
   MetaNetX MNXR68191

96. 3-hydroxyacyl-[acyl-carrier-protein] dehydratase (n-C8:0), EC 4.2.1.59
   (R)-3-Hydroxyoctanoyl-[acyl-carrier protein] → H2O + trans-Oct-2-enoyl-[acyl-carrier protein]  (cytosol)
   MetaNetX MNXR68178

97. enoyl-[acyl-carrier-protein] reductase (NADH) (n-C8:0), EC 1.3.1.9
   H+ + NADH + trans-Oct-2-enoyl-[acyl-carrier protein] → NAD+ + Octanoyl-ACP (n-C8:0ACP)  (cytosol)
   Genes: HMPREF9338_RS06770
   MetaNetX MNXR68782

98. 3-oxoacyl-[acyl-carrier-protein] synthase (n-C10:0), EC 2.3.1.41
   H+ + Malonyl-[acyl-carrier protein] + Octanoyl-ACP (n-C8:0ACP) → 3-Oxodecanoyl-[acyl-carrier protein] + acyl carrier protein + CO2  (cytosol)
   Genes: HMPREF9338_RS09555 and HMPREF9338_RS09545
   MetaNetX MNXR81380

99. 3-oxoacyl-[acyl-carrier-protein] reductase (n-C10:0), EC 1.1.1.100
   3-Oxodecanoyl-[acyl-carrier protein] + H+ + NADPH ⇌ (R)-3-Hydroxydecanoyl-[acyl-carrier protein] + NADP+  (cytosol)
   Genes: HMPREF9338_RS02545 or HMPREF9338_RS06775 or HMPREF9338_RS11560
   MetaNetX MNXR68183

100. 3-hydroxyacyl-[acyl-carrier-protein] dehydratase (n-C10:0), EC 4.2.1.59
   (R)-3-Hydroxydecanoyl-[acyl-carrier protein] → H2O + trans-Dec-2-enoyl-[acyl-carrier protein]  (cytosol)
   MetaNetX MNXR68167

101. enoyl-[acyl-carrier-protein] reductase (NADH) (n-C10:0), EC 1.3.1.9
   H+ + NADH + trans-Dec-2-enoyl-[acyl-carrier protein] → Decanoyl-ACP (n-C10:0ACP) + NAD+  (cytosol)
   Genes: HMPREF9338_RS06770
   MetaNetX MNXR68768

102. 3-oxoacyl-[acyl-carrier-protein] synthase (n-C12:0), EC 2.3.1.41
   Decanoyl-ACP (n-C10:0ACP) + H+ + Malonyl-[acyl-carrier protein] → 3-Oxododecanoyl-[acyl-carrier protein] + acyl carrier protein + CO2  (cytosol)
   Genes: HMPREF9338_RS09545 and HMPREF9338_RS09555
   MetaNetX MNXR81381

103. 3-oxoacyl-[acyl-carrier-protein] reductase (n-C12:0), EC 1.1.1.100
   3-Oxododecanoyl-[acyl-carrier protein] + H+ + NADPH ⇌ (R)-3-Hydroxydodecanoyl-[acyl-carrier protein] + NADP+  (cytosol)
   Genes: HMPREF9338_RS02545 or HMPREF9338_RS06775 or HMPREF9338_RS11560
   MetaNetX MNXR68184

104. 3-hydroxyacyl-[acyl-carrier-protein] dehydratase (n-C12:0), EC 4.2.1.59
   (R)-3-Hydroxydodecanoyl-[acyl-carrier protein] → H2O + trans-Dodec-2-enoyl-[acyl-carrier protein]  (cytosol)
   MetaNetX MNXR68168

105. enoyl-[acyl-carrier-protein] reductase (NADH) (n-C12:0), EC 1.3.1.9
   H+ + NADH + trans-Dodec-2-enoyl-[acyl-carrier protein] → Dodecanoyl-ACP (n-C12:0ACP) + NAD+  (cytosol)
   Genes: HMPREF9338_RS06770
   MetaNetX MNXR68770

106. 3-oxoacyl-[acyl-carrier-protein] synthase (n-C14:0), EC 2.3.1.41
   Dodecanoyl-ACP (n-C12:0ACP) + H+ + Malonyl-[acyl-carrier protein] → 3-Oxotetradecanoyl-[acyl-carrier protein] + acyl carrier protein + CO2  (cytosol)
   Genes: HMPREF9338_RS09545 and HMPREF9338_RS09555
   MetaNetX MNXR81382

107. 3-oxoacyl-[acyl-carrier-protein] reductase (n-C14:0), EC 1.1.1.100
   3-Oxotetradecanoyl-[acyl-carrier protein] + H+ + NADPH ⇌ (R)-3-Hydroxytetradecanoyl-[acyl-carrier protein] + NADP+  (cytosol)
   Genes: HMPREF9338_RS02545 or HMPREF9338_RS11560 or HMPREF9338_RS06775
   MetaNetX MNXR68185

108. 3-hydroxyacyl-[acyl-carrier-protein] dehydratase (n-C14:0), EC 4.2.1.59
   (R)-3-Hydroxytetradecanoyl-[acyl-carrier protein] → H2O + trans-Tetradec-2-enoyl-[acyl-carrier protein]  (cytosol)
   MetaNetX MNXR68170

109. enoyl-[acyl-carrier-protein] reductase (NADH) (n-C14:0), EC 1.3.1.9
   H+ + NADH + trans-Tetradec-2-enoyl-[acyl-carrier protein] → Myristoyl-ACP (n-C14:0ACP) + NAD+  (cytosol)
   Genes: HMPREF9338_RS06770
   MetaNetX MNXR68773

110. 3-oxoacyl-[acyl-carrier-protein] synthase (n-C16:0), EC 2.3.1.41
   H+ + Malonyl-[acyl-carrier protein] + Myristoyl-ACP (n-C14:0ACP) → 3-Oxohexadecanoyl-[acyl-carrier protein] + acyl carrier protein + CO2  (cytosol)
   Genes: HMPREF9338_RS09545 and HMPREF9338_RS09555
   MetaNetX MNXR81383

111. 3-oxoacyl-[acyl-carrier-protein] reductase (n-C16:0), EC 1.1.1.100
   3-Oxohexadecanoyl-[acyl-carrier protein] + H+ + NADPH ⇌ R-3-hydroxypalmitoyl-[acyl-carrier protein] + NADP+  (cytosol)
   Genes: HMPREF9338_RS06775 or HMPREF9338_RS11560 or HMPREF9338_RS02545
   MetaNetX MNXR68186

112. 3-hydroxyacyl-[acyl-carrier-protein] dehydratase (n-C16:0), EC 4.2.1.59
   R-3-hydroxypalmitoyl-[acyl-carrier protein] → H2O + trans-Hexadec-2-enoyl-[acyl-carrier protein]  (cytosol)
   MetaNetX MNXR68172

113. enoyl-[acyl-carrier-protein] reductase (NADH) (n-C16:0), EC 1.3.1.9
   H+ + NADH + trans-Hexadec-2-enoyl-[acyl-carrier protein] → NAD+ + Palmitoyl-ACP (n-C16:0ACP)  (cytosol)
   Genes: HMPREF9338_RS06770
   MetaNetX MNXR74372

114. 3-oxoacyl-[acyl-carrier-protein] synthase (n-C18:0), EC 2.3.1.41
   H+ + Malonyl-[acyl-carrier protein] + Palmitoyl-ACP (n-C16:0ACP) → 3-Oxooctadecanoyl-[acyl-carrier protein] + acyl carrier protein + CO2  (cytosol)
   Genes: HMPREF9338_RS09555 and HMPREF9338_RS09545
   MetaNetX MNXR79893

115. 3-oxoacyl-[acyl-carrier-protein] reductase (n-C18:0), EC 1.1.1.100
   3-Oxooctadecanoyl-[acyl-carrier protein] + H+ + NADPH ⇌ (R)-3-Hydroxyoctadecanoyl-[acyl-carrier protein] + NADP+  (cytosol)
   Genes: HMPREF9338_RS11560 or HMPREF9338_RS06775 or HMPREF9338_RS02545
   MetaNetX MNXR27735

116. 3-hydroxyacyl-[acyl-carrier-protein] dehydratase (n-C18:0), EC 4.2.1.59
   (R)-3-Hydroxyoctadecanoyl-[acyl-carrier protein] → H2O + trans-octadec-2-enoyl-[acyl-carrier protein]  (cytosol)
   MetaNetX MNXR27736

117. enoyl-[acyl-carrier-protein] reductase (NADH) (n-C18:0), EC 1.3.1.9
   H+ + NADH + trans-octadec-2-enoyl-[acyl-carrier protein] → NAD+ + Octadecanoyl-ACP (n-C18:0ACP)  (cytosol)
   Genes: HMPREF9338_RS06770
   MetaNetX MNXR27738

Genes: HMPREF9338_RS02545, HMPREF9338_RS06775, HMPREF9338_RS11560, HMPREF9338_RS09555, HMPREF9338_RS09545, HMPREF9338_RS06770, WP_002515985.1, HMPREF9338_RS01250, HMPREF9338_RS07125, HMPREF9338_RS12005